387090.0 (lanl/friendlyNets): Pantothenate and CoA biosynthesis
Organism: Phocaeicola coprophilus
13 reactions and 8 genes.
The model file names no subsystems; reactions are grouped by the subsystem or pathway that their identifiers have in BiGG, VMH, KEGG or MetaCyc, so a group may be only a fragment of its pathway.

1. ATP:pantothenate 4'-phosphotransferase, EC 2.7.1.33
   PAN + ATP -> ADP + H+ + 4-phosphopantothenate  (cytosol)
   Genes: QRO23335.1

2. (R)-4'-Phosphopantothenate:L-cysteine ligase, EC 6.3.2.5
   CTP + L-Cysteine + 4-phosphopantothenate -> (R)-4'-Phosphopantothenoyl-L-cysteine + PPi + CMP + 2 H+  (cytosol)
   Genes: QRO26440.1

3. N-[(R)-4'-Phosphopantothenoyl]-L-cysteine carboxy-lyase, EC 4.1.1.36
   H+ + (R)-4'-Phosphopantothenoyl-L-cysteine -> CO2 + Phosphopantetheine  (cytosol)
   Genes: QRO26440.1

4. ATP:pantetheine-4'-phosphate adenylyltransferase, EC 2.7.7.3
   Phosphopantetheine + ATP -> PPi + Dephospho-CoA  (cytosol)
   Genes: QRO24179.1

5. ATP:dephospho-CoA 3'-phosphotransferase, EC 2.7.1.24
   Dephospho-CoA + ATP -> ADP + CoA + H+  (cytosol)
   Genes: QRO25275.1

6. (R)-4'-Phosphopantothenate:L-cysteine ligase, EC 6.3.2.5, 6.3.2.51
   ATP + L-Cysteine + 4-phosphopantothenate -> PPi + AMP + 2 H+ + (R)-4'-Phosphopantothenoyl-L-cysteine  (cytosol)
   Genes: QRO26440.1

7. ATP:pantothenate 4'-phosphotransferase, EC 2.7.1.33
   N-Pantothenoylcysteine + ATP -> ADP + H+ + (R)-4'-Phosphopantothenoyl-L-cysteine  (cytosol)
   Genes: QRO23335.1

8. (R)-Pantoate:NADP+ 2-oxidoreductase, EC 1.1.1.169
   Pantoate + NADP <-> 2-Dehydropantoate + NADPH + H+  (cytosol)
   Genes: QRO24195.1

9. 5,10-Methylenetetrahydrofolate:3-methyl-2-oxobutanoate hydroxymethyltransferase, EC 2.1.2.11
   H2O + 3-Methyl-2-oxobutanoate + 5-10-Methylenetetrahydrofolate <-> Tetrahydrofolate + 2-Dehydropantoate  (cytosol)
   Genes: QRO26309.1

10. ATP:pantothenate 4'-phosphotransferase, EC 2.7.1.33, 2.7.1.34
   Pantetheine + ATP -> ADP + H+ + Phosphopantetheine  (cytosol)
   Genes: QRO23335.1

11. 2,3-Dihydroxy-3-methylbutanoate:NADP+ oxidoreductase (isomerizing), EC 1.1.1.86
   ALCTT + NADPH + H+ <-> NADP + 2,3-Dihydroxy-isovalerate  (cytosol)
   Genes: QRO25419.1

12. 2,3-Dihydroxy-3-methylbutanoate hydro-lyase, EC 4.2.1.9
   2,3-Dihydroxy-isovalerate -> 3-Methyl-2-oxobutanoate + H2O  (cytosol)
   Genes: QRO25416.1

13. CoA:apo-[acyl-carrier-protein] pantetheinephosphotransferase, EC 2.7.8.-, 2.7.8.7
   CoA + apo-ACP -> Adenosine 3-5-bisphosphate + ACP  (cytosol)